One subsystem of SRR9275122.asm1 (Gibbons-Lab/2021_microbiome_course_data), a genome-scale metabolic model of an organism or community that the file does not name: 7 reactions and 8 genes.
The model file names no subsystems; reactions are grouped by the subsystem or pathway that their identifiers have in BiGG, VMH, KEGG or MetaCyc, so a group may be only a fragment of its pathway.

1. 1,3-propanediol dehydrogenase, EC 1.1.1.202
   3-Hydroxypropanal + H+ + NADH <=> 1,3-Propanediol + NAD+  (cytosol)
   Genes: k141_605_14

2. Isobutyryl-CoA mutase, EC 5.4.99.13
   Butanoyl-CoA <=> Isobutyryl-CoA  (cytosol)
   Genes: k141_578_2

3. Inositol 2-dehydrogenase, EC 1.1.1.18
   Myo-Inositol + NAD+ => 2-Inosose + H+ + NADH  (cytosol)
   Genes: k141_156_9

4. 3-oxoacid CoA-transferase (Succinyl-CoA: acetoacetate), EC 2.8.3.5
   Acetoacetate + Succinyl-CoA <=> Acetoacetyl-CoA + Succinate  (cytosol)
   Genes: k141_368_34

5. Fumarate reductase / succinate dehydrogenase (irreversible) (periplasmic, membrane potential dissipating)
   2 H+ [periplasm] + Menaquinone 8 [cytosol] + Succinate [cytosol] => Fumarate [cytosol] + 2 H+ [cytosol] + Menaquinol 8 [cytosol]
   Genes: k141_119_7 and k141_119_8 and k141_119_9

6. Pyruvate,phosphate dikinase., EC 2.7.9.1
   ATP + Phosphate + Pyruvate => AMP + H+ + Phosphoenolpyruvate + Diphosphate  (cytosol)
   Genes: k141_260_2

7. Vinylacetyl-CoA Delta-isomerase, EC 5.3.3.3
   Vinylacetyl-CoA <=> Crotonoyl-CoA  (cytosol)

Genes: k141_605_14, k141_119_7, k141_119_8, k141_119_9, k141_578_2, k141_156_9, k141_368_34, k141_260_2

Subsystem: Central Metabolism